Model Exported from COBRA Toolbox (HigherPlantsModelling/Frontiers-in-Plant-Science): Pyruvate metabolism
Organism: Mycobacterium tuberculosis H37Rv
6 reactions.
The model file names no subsystems; reactions are grouped by the subsystem or pathway that their identifiers have in BiGG, VMH, KEGG or MetaCyc, so a group may be only a fragment of its pathway.

reaction | equation | compartment | EC | gene rule | PMID
PCm: Pyruvate carboxylase | ATP [mitochondrion] + CO2 [unknownCompartment2] + Pyruvate [mitochondrion] → ADP [mitochondrion] + Oxaloacetate [mitochondrion] + Pi [mitochondrion] | several | 6.4.1.1 | - | -
ACS: Acetyl-CoA synthetase | ATP + Acetate + CoenzymeA ⇌ AMP + AcetylCoA + PPi | cytoplasm | 6.2.1.1 | - | -
ACSm: Acetyl CoA synthetase | ATP + Acetate + CoenzymeA ⇌ AMP + AcetylCoA + PPi | mitochondrion | 6.2.1.1 | - | -
PCm_n: Pyruvate carboxylase | ATP [mitochondrion] + CO2 [nucleus] + Pyruvate [mitochondrion] → ADP [mitochondrion] + Oxaloacetate [mitochondrion] + Pi [mitochondrion] | several | 6.4.1.1 | - | -
ACS_n: Acetyl-CoA synthetase | ATP + Acetate + CoenzymeA ⇌ AMP + AcetylCoA + PPi | cytoplasm | 6.2.1.1 | - | -
ACSm_n: Acetyl CoA synthetase | ATP + Acetate + CoenzymeA ⇌ AMP + AcetylCoA + PPi | mitochondrion | 6.2.1.1 | - | -